KBase model GCF_000019725.1: Carbon fixation in photosynthetic organisms
Organism: Methylobacterium radiotolerans JCM 2831
4 reactions and 8 genes.
The model file names no subsystems; reactions are grouped by the subsystem or pathway that their identifiers have in BiGG, VMH, KEGG or MetaCyc, so a group may be only a fragment of its pathway.

1. ATP:D-ribulose-5-phosphate 1-phosphotransferase, EC 2.7.1.19
   ATP + D-Ribulose5-phosphate <=> ADP + H+ + D-Ribulose 1,5-bisphosphate  (cytosol)
   Genes: MRAD2831_RS49640

2. Sedoheptulose 1,7-bisphosphate D-glyceraldehyde-3-phosphate-lyase, EC 4.1.2.-, 4.1.2.13
   Sedoheptulose 1,7-bisphosphate <=> Glycerone-phosphate + D-Erythrose4-phosphate  (cytosol)
   Genes: fba or MRAD2831_RS37535

3. D-Fructose 6-phosphate:D-glyceraldehyde-3-phosphate glycolaldehyde transferase, EC 2.2.1.1
   D-fructose-6-phosphate + Glyceraldehyde3-phosphate <=> D-Xylulose5-phosphate + D-Erythrose4-phosphate  (cytosol)
   Genes: tkt or MRAD2831_RS46880 or MRAD2831_RS46875

4. D-fructose-6-phosphate D-erythrose-4-phosphate-lyase (adding phosphate; acetyl-phosphate-forming), EC 4.1.2.22
   Phosphate + D-fructose-6-phosphate => H2O + Acetylphosphate + D-Erythrose4-phosphate  (cytosol)
   Genes: MRAD2831_RS34100 and MRAD2831_RS44930

Genes: MRAD2831_RS49640, fba, MRAD2831_RS37535, MRAD2831_RS34100, MRAD2831_RS44930, tkt, MRAD2831_RS46880, MRAD2831_RS46875